Nitrogen metabolism in Escherichia coli O104 H4 str 11 02318
Subsystem of AGORA2 Escherichia coli O104 H4 str 11 02318, a genome-scale metabolic model of Escherichia coli O104 H4 str 11 02318, version 2.01. It holds 7 reactions and 6 genes.

1. carbamate hydro-lyase (CBMTHL), EC 4.2.1.104
   Cyanate + Water → Carbamate  (cytosol)
   Genes: WP_000616241.1 or BAE66_RS22250
   MetaNetX MNXR17227

2. carbamate hydro-lyase (CBMTHL2), EC 4.2.1.104
   Carbamate + 2 proton ⇌ Carbon dioxide + Ammonium  (cytosol)
   Genes: WP_000616241.1 or BAE66_RS22250
   MetaNetX MNXR81877

3. Cyanate C-N-lyase (CYNTCNL)
   Cyanate + proton + Bicarbonate ⇌ Carbamate + Carbon dioxide  (cytosol)
   Genes: WP_000616241.1 or BAE66_RS22250

4. NADH:hydroxylamine oxidoreductase (HAMNOR)
   Water + Nicotinamide adenine dinucleotide + Ammonium ⇌ 2 proton + Hydroxylamine + Nicotinamide adenine dinucleotide - reduced  (cytosol)
   Genes: BAE66_RS25215 or WP_000458817.1

5. nitric oxide dioxygenase (NODOx), EC 1.14.12.17
   Nicotinamide adenine dinucleotide - reduced + 2 Nitric oxide + 2 O2 → proton + Nicotinamide adenine dinucleotide + 2 Nitrate  (cytosol)
   Genes: 1240773.3.1883_88.peg
   MetaNetX MNXR3849

6. nitric oxide dioxygenase (NODOy), EC 1.14.12.17
   Nicotinamide adenine dinucleotide phosphate - reduced + 2 Nitric oxide + 2 O2 → proton + Nicotinamide adenine dinucleotide phosphate + 2 Nitrate  (cytosol)
   Genes: 1240773.3.1883_88.peg
   MetaNetX MNXR3850

7. Ureidoglycolate hydrolase (UGLYCH), EC 3.5.3.19
   Water + 2 proton + (-)-Ureidoglycolate → Carbon dioxide + glyoxylate + 2 Ammonium  (cytosol)
   Genes: BAE66_RS23075
   MetaNetX MNXR84388